A KEGG organism pathway
Organism: Bacillus pumilus MTCC B6033 (Prokaryotes > Bacteria > Bacilli > Bacillus)
Genes are placed on KEGG's reference pathway by orthology. The organism may not use every step.
Only part of this genome's gene assignments is listed here.

Genes
- BW16_13785: isocitrate dehydrogenase [K00031; EC 1.1.1.42]
- BW16_05245: long-chain fatty acid--CoA ligase [K01897; EC 6.2.1.3]
- BW16_13590: long-chain fatty acid--CoA ligase [K01897; EC 6.2.1.3]
- BW16_04845: catalase [K03781; EC 1.11.1.6]
- BW16_19740: catalase [K03781; EC 1.11.1.6]
- BW16_10205: superoxide dismutase [K04564; EC 1.15.1.1]
- BW16_12085: superoxide dismutase [K04564; EC 1.15.1.1]
- BW16_10235: superoxide dismutase [K04565; EC 1.15.1.1]

Name of this pathway: Peroxisome - Bacillus pumilus MTCC B6033
KEGG pathway bpum04146
Class: Cellular Processes > Transport and catabolism
